One subsystem of SRR9220400.asm1 (Gibbons-Lab/2021_microbiome_course_data), a genome-scale metabolic model of an organism or community that the file does not name: 160 reactions and 183 genes.
The model file names no subsystems; reactions are grouped by the subsystem or pathway that their identifiers have in BiGG, VMH, KEGG or MetaCyc, so a group may be only a fragment of its pathway.

- 4-aminobenzoyl-glutamate + H2O ⇌ 4-Aminobenzoate + L-Glutamate in the cytosol. P-aminobenzoyl-glutamate hydrolase, encoded by k141_26_74 and k141_26_75.
- 4-Aminobenzoate + 6-hydroxymethyl-dihydropterin pyrophosphate → Dihydropteroate + Diphosphate in the cytosol. Dihydropteroate synthase (EC 2.5.1.15), encoded by k141_177_160. Rhea 19949, 19950; KEGG R03067; MetaNetX MNXR140085.
- ATP + Dihydropteroate + L-Glutamate → ADP + 7,8-Dihydrofolate + H+ + Phosphate in the cytosol. Dihydrofolate synthase (EC 6.3.2.12, 6.3.2.17), encoded by k141_115_160. Rhea 23584, 23585; KEGG R02237; MetaNetX MNXR140043.
- 7,8-Dihydrofolate + H+ + NADPH ⇌ NADP+ + 5,6,7,8-Tetrahydrofolate in the cytosol. Dihydrofolate reductase (EC 1.5.1.3), encoded by k141_108_177 or k141_115_74 or k141_139_215 or k141_177_160 or k141_92_6. Rhea 15009, 15010; KEGG R00939; MetaNetX MNXR97401.
- ATP + L-Cysteine + L-Glutamate → ADP + Gamma-L-Glutamyl-L-cysteine + H+ + Phosphate in the cytosol. Gamma-glutamylcysteine synthetase (EC 6.3.2.2), encoded by k141_108_311. Rhea 13285, 13286; KEGG R00894; MetaNetX MNXR100074.
- ATP + Gamma-L-Glutamyl-L-cysteine + Glycine → ADP + Reduced glutathione + H+ + Phosphate in the cytosol. Glutathione synthetase (EC 6.3.2.3), encoded by k141_108_34. Rhea 13557, 13558; KEGG R00497; MetaNetX MNXR100450.
- Formaldehyde + Reduced glutathione ⇌ Hydroxymethylglutathione in the cytosol. Formaldehyde glutathione ligase (spontaneous) (EC 4.4.1.22), spontaneous (no gene). Rhea 22488, 22489; KEGG R06982; MetaNetX MNXR99239.
- Hydroxymethylglutathione + NAD+ ⇌ S-Formylglutathione + H+ + NADH in the cytosol. Formaldehyde dehydrogenase (EC 1.1.1.284), encoded by k141_154_131. Rhea 19985, 19986; KEGG R06983; MetaNetX MNXR99237.
- S-Formylglutathione + H2O → Formate + Reduced glutathione + H+ in the cytosol. S-Formylglutathione hydralase (EC 3.1.2.12), encoded by k141_103_87 or k141_154_132. Rhea 14961, 14962; KEGG R00527; MetaNetX MNXR104357.
- Oxidized glutathione + H+ + NADPH ⇌ 2 Reduced glutathione + NADP+ in the cytosol. Glutathione oxidoreductase (EC 1.8.1.7), encoded by k141_41_32 or k141_71_132 or k141_75_44 or (k141_130_44 and k141_41_32). Rhea 11740, 11741; KEGG R00115; MetaNetX MNXR100098.
- ATP + L-Glutamate + TRNA (Glu) → AMP + L-Glutamyl-tRNA(Glu) + Diphosphate in the cytosol. Glutamyl-tRNA synthetase (EC 6.1.1.17, 6.1.1.24), encoded by k141_115_93 or k141_51_121. KEGG R05578; MetaNetX MNXR100295.
- L-Glutamyl-tRNA(Glu) + H+ + NADPH → L-Glutamate 1-semialdehyde + NADP+ + TRNA (Glu) in the cytosol. Glutamyl-tRNA reductase (EC 1.2.1.70), encoded by k141_83_25. KEGG R04109; MetaNetX MNXR100294.
- L-Glutamate 1-semialdehyde ⇌ 5-Amino-4-oxopentanoate in the cytosol. Glutamate-1-semialdehyde aminotransferase (EC 5.4.3.8), encoded by k141_139_317. Rhea 14265, 14266; KEGG R02272; MetaNetX MNXR99850.
- 2 5-Amino-4-oxopentanoate → 2 H2O + H+ + Porphobilinogen in the cytosol. Porphobilinogen synthase (EC 4.2.1.24), encoded by k141_154_122. Rhea 24064, 24065; KEGG R00036; MetaNetX MNXR103095.
- H2O + 4 Porphobilinogen → Hydroxymethylbilane + 4 Ammonium in the cytosol. Hydroxymethylbilane synthase (EC 2.5.1.61, 4.3.1.8), encoded by k141_144_45. Rhea 13185, 13186; KEGG R00084; MetaNetX MNXR100658.
- Hydroxymethylbilane → H2O + Uroporphyrinogen III in the cytosol. Uroporphyrinogen-III synthase (EC 4.2.1.75), encoded by k141_144_46 or k141_41_183. Rhea 18965, 18966; KEGG R03165; MetaNetX MNXR105139.
- 2 S-Adenosyl-L-methionine + Uroporphyrinogen III → 2 S-Adenosyl-L-homocysteine + Dihydrosirohydrochlorin + H+ in the cytosol. Uroporphyrinogen methyltransferase (EC 2.1.1.107), encoded by k141_144_47 or k141_41_183. Rhea 32459, 32460; KEGG R03194; MetaNetX MNXR105137.
- Dihydrosirohydrochlorin + NAD+ → H+ + NADH + Sirohydrochlorin in the cytosol. Sirohydrochlorin dehydrogenase (NAD) (EC 1.3.1.76), encoded by k141_41_183. Rhea 15613, 15614; KEGG R03947; MetaNetX MNXR104373.
- Fe2+ + Sirohydrochlorin → 3 H+ + Siroheme in the cytosol. Sirohydrochlorin ferrochelatase (EC 4.99.1.4), encoded by k141_41_183. Rhea 24360, 24361; KEGG R02864; MetaNetX MNXR104375.
- 4 H+ + Uroporphyrinogen III → 4 CO2 + Coproporphyrinogen III in the cytosol. Uroporphyrinogen decarboxylase (uroporphyrinogen III) (EC 4.1.1.37), encoded by k141_176_10. Rhea 19865, 19866; KEGG R03197; MetaNetX MNXR105140.
- Coproporphyrinogen III + 2 H+ + O2 → 2 CO2 + 2 H2O + Protoporphyrinogen IX in the cytosol. Coproporphyrinogen oxidase (O2 required) (EC 1.3.3.3), encoded by k141_108_26 or k141_115_64 or (k141_108_26 and k141_157_8). Rhea 18257, 18258; KEGG R03220; MetaNetX MNXR96880.
- 1.5 O2 + Protoporphyrinogen IX → 3 H2O + Protoporphyrin in the cytosol. Protoporphyrinogen oxidase (aerobic) (EC 1.3.3.4), encoded by k141_144_1 or k141_83_23. MetaNetX MNXR103128.
- Fe2+ + Protoporphyrin → 2 H+ + Protoheme in the cytosol. Ferrochelatase (EC 4.99.1.1), encoded by k141_115_69 or k141_124_55 or k141_154_19. Rhea 22584, 22585; KEGG R00310; MetaNetX MNXR99471.
- Farnesyl diphosphate + H2O + Protoheme → Heme O C49H56FeN4O5 + Diphosphate in the cytosol. Heme O synthase (EC 2.5.1.-), encoded by k141_154_65. Rhea 28070, 28071; KEGG R07411; MetaNetX MNXR100596.
- 3 Fumarate + Protoporphyrinogen IX → Protoporphyrin + 3 Succinate in the cytosol. Protoporphyrinogen oxidase (anaerobic) (EC 1.3.3.4), encoded by k141_144_1. MetaNetX MNXR103130.
- 2 S-Adenosyl-L-methionine + Coproporphyrinogen III → 2 CO2 + 2 5'-Deoxyadenosine + 2 L-Methionine + Protoporphyrinogen IX in the cytosol. Oxygen Independent coproporphyrinogen-III oxidase (EC 1.3.98.3, 1.3.99.22), encoded by k141_108_26 or k141_157_8. Rhea 15425, 15426; KEGG R06895; MetaNetX MNXR96881.
- 5'-Deoxyadenosine + H2O → 5'-deoxyribose + Adenine in the cytosol. 5'-deoxyadenosine nuclosidase, encoded by k141_139_322. Rhea 29859, 29860; MetaNetX MNXR95069.
- L-Glutamate + 2-Oxo-3-hydroxy-4-phosphobutanoate ⇌ 2-Oxoglutarate + O-Phospho-4-hydroxy-L-threonine in the cytosol. O-Phospho-4-hydroxy-L-threonine:2-oxoglutarate aminotransferase (EC 2.6.1.52), encoded by k141_23_12. Rhea 16573, 16574; KEGG R05085; MetaNetX MNXR102169.
- 2-Oxoglutarate + H+ + Thiamine diphosphate → CO2 + Succinate semialdehyde-thiamin diphosphate anion in the cytosol. 2-oxoglutarate decarboxylase (EC 4.1.1.71), encoded by k141_122_11. MetaNetX MNXR102244.
- Isochorismate + Succinate semialdehyde-thiamin diphosphate anion → 2-Succinyl-6-hydroxy-2,4-cyclohexadiene-1-carboxylate + Pyruvate + Thiamine diphosphate in the cytosol. 2-succinyl-6-hydroxy-2,4-cyclohexadiene 1-carboxylate synthase, encoded by k141_122_11. MetaNetX MNXR134497.
- 2-Succinyl-6-hydroxy-2,4-cyclohexadiene-1-carboxylate → H2O + O-Succinylbenzoate in the cytosol. O-succinylbenzoate-CoA synthase (EC 4.2.1.113), encoded by k141_122_14. Rhea 10196, 10197; KEGG R04031; MetaNetX MNXR108605.
- ATP + CoA + O-Succinylbenzoate → AMP + Diphosphate + O-Succinylbenzoyl-CoA in the cytosol. O-succinylbenzoate-CoA ligase (EC 6.2.1.26), encoded by k141_122_15 or k141_139_204. Rhea 17009, 17010; KEGG R04030; MetaNetX MNXR104612.
- H+ + O-Succinylbenzoyl-CoA → 1,4-dihydroxy-2-napthoyl-CoA + H2O in the cytosol. 1,4-dihydroxy-2-napthoyl-CoA synthase, encoded by k141_122_13. MetaNetX MNXR97412.
- 1,4-dihydroxy-2-napthoyl-CoA + H2O → CoA + 1,4-Dihydroxy-2-naphthoate + H+ in the cytosol. 1,4-dihydroxy-2-napthoyl-CoA thioesterase, encoded by k141_130_75 or k141_51_63. MetaNetX MNXR97413.
- 1,4-Dihydroxy-2-naphthoate + All-trans-Octaprenyl diphosphate → 2-Demethylmenaquinone 8 + CO2 + H+ + Diphosphate in the cytosol. 1,4-dihydroxy-2-naphthoate octaprenyltransferase, encoded by k141_132_159. MetaNetX MNXR97406.
- 2-Demethylmenaquinone 8 + S-Adenosyl-L-methionine → S-Adenosyl-L-homocysteine + H+ + Menaquinone 8 in the cytosol. S-adenosylmethione:2-demethylmenaquinone methyltransferase, encoded by k141_144_16. MetaNetX MNXR95823.
- L-Aspartate + Menaquinone 8 → H+ + Iminoaspartate + Menaquinol 8 in the cytosol. L-aspartate oxidase, encoded by k141_0_126. Rhea 29191, 29192; MetaNetX MNXR96092.
- Dihydroxyacetone phosphate + Iminoaspartate → 2 H2O + Phosphate + Quinolinate in the cytosol. Quinolinate synthase (EC 2.5.1.72), encoded by k141_51_56. Rhea 25888, 25889; KEGG R04292; MetaNetX MNXR103400.
- 2 H+ + 5-Phospho-alpha-D-ribose 1-diphosphate + Quinolinate → CO2 + Nicotinate D-ribonucleotide + Diphosphate in the cytosol. Nicotinate-nucleotide diphosphorylase (carboxylating) (EC 2.4.2.19), encoded by k141_139_272. Rhea 12733, 12734; KEGG R03348; MetaNetX MNXR101980.
- 1,4-Dihydroxy-2-naphthoate + H+ + All-trans-Octaprenyl diphosphate → 2-Demethylmenaquinol 8 + CO2 + Diphosphate in the cytosol. 1,4-dihydroxy-2-naphthoate octaprenyltransferase (EC 2.5.1.74), encoded by k141_108_263 or k141_71_99. Rhea 30099, 30100; MetaNetX MNXR97408.
- 2-Demethylmenaquinol 8 + S-Adenosyl-L-methionine → S-Adenosyl-L-homocysteine + H+ + Menaquinol 8 in the cytosol. S-adenosylmethione:2-demthylmenaquinole methyltransferase (menaquinone 8) (EC 2.1.1.163), encoded by k141_144_16. Rhea 30063, 30064; MetaNetX MNXR95819.
- O-Succinylbenzoyl-CoA → CoA + 1,4-Dihydroxy-2-naphthoate in the cytosol. Naphthoate synthase (EC 4.1.3.36), encoded by k141_122_13 or k141_139_203. Rhea 15525, 15526; KEGG R04150; MetaNetX MNXR102012.
- Glyceraldehyde 3-phosphate + H+ + Pyruvate → CO2 + 1-deoxy-D-xylulose 5-phosphate in the cytosol. 1-deoxy-D-xylulose 5-phosphate synthase (EC 2.2.1.7), encoded by k141_154_73. Rhea 12605, 12606; KEGG R05636; MetaNetX MNXR97831.
- 1-deoxy-D-xylulose 5-phosphate + H+ + NADPH → 2-C-methyl-D-erythritol 4-phosphate + NADP+ in the cytosol. 1-deoxy-D-xylulose reductoisomerase (EC 1.1.1.267), encoded by k141_139_334. Rhea 13717, 13718; KEGG R05688; MetaNetX MNXR97830.
- 2-C-methyl-D-erythritol 4-phosphate + CTP + H+ → 4-(cytidine 5'-diphospho)-2-C-methyl-D-erythritol + Diphosphate in the cytosol. 2-C-methyl-D-erythritol 4-phosphate cytidylyltransferase (EC 2.7.7.60), encoded by k141_108_255 or k141_108_256. Rhea 13429, 13430; KEGG R05633; MetaNetX MNXR96807.
- 4-(cytidine 5'-diphospho)-2-C-methyl-D-erythritol + ATP → 2-phospho-4-(cytidine 5'-diphospho)-2-C-methyl-D-erythritol + ADP + H+ in the cytosol. 4-(cytidine 5'-diphospho)-2-C-methyl-D-erythritol kinase (EC 2.7.1.148), encoded by k141_83_27. Rhea 18437, 18438; KEGG R05634; MetaNetX MNXR96558.
- 2-phospho-4-(cytidine 5'-diphospho)-2-C-methyl-D-erythritol → 2-C-methyl-D-erythritol 2,4-cyclodiphosphate + CMP in the cytosol. 2-C-methyl-D-erythritol 2,4-cyclodiphosphate synthase (EC 4.6.1.12), encoded by k141_108_256. Rhea 23864, 23865; KEGG R05637; MetaNetX MNXR101424.
- 2-C-methyl-D-erythritol 2,4-cyclodiphosphate + NADH → 1-hydroxy-2-methyl-2-(E)-butenyl 4-diphosphate + H2O + NAD+ in the cytosol. 2C-methyl-D-erythritol 2,4 cyclodiphosphate dehydratase, encoded by k141_0_67. MetaNetX MNXR101448.
- 1-hydroxy-2-methyl-2-(E)-butenyl 4-diphosphate + H+ + NADH → Dimethylallyl diphosphate + H2O + NAD+ in the cytosol. 1-hydroxy-2-methyl-2-(E)-butenyl 4-diphosphate reductase (dmpp) (EC 1.17.1.2), encoded by k141_139_195 or k141_23_16. MetaNetX MNXR97524.
- Dimethylallyl diphosphate + Isopentenyl diphosphate → Geranyl diphosphate + Diphosphate in the cytosol. Dimethylallyltranstransferase (EC 2.5.1.1), encoded by k141_154_72 or k141_177_170. Rhea 22408, 22409; KEGG R01658; MetaNetX MNXR97512.
- Geranyl diphosphate + Isopentenyl diphosphate → Farnesyl diphosphate + Diphosphate in the cytosol. Geranyltranstransferase (EC 2.5.1.10), encoded by k141_139_335 or k141_154_72 or k141_177_170. Rhea 19361, 19362; KEGG R02003; MetaNetX MNXR99634.
- Farnesyl diphosphate + 5 Isopentenyl diphosphate → All-trans-Octaprenyl diphosphate + 5 Diphosphate in the cytosol. Octaprenyl pyrophosphate synthase (EC 2.5.1.90), encoded by k141_177_170. Rhea 27798, 27799; KEGG R09248; MetaNetX MNXR102153.
- 4-Hydroxybenzoate + All-trans-Octaprenyl diphosphate → 3-Octaprenyl-4-hydroxybenzoate + Diphosphate in the cytosol. Hydroxybenzoate octaprenyltransferase (EC 2.5.1.39), encoded by k141_132_159. Rhea 27782, 27783; KEGG R05615; MetaNetX MNXR100566.
- 3-Octaprenyl-4-hydroxybenzoate + H+ → 2-Octaprenylphenol + CO2 in the cytosol. Octaprenyl-hydroxybenzoate decarboxylase (EC 4.1.1.98), encoded by k141_108_263 or k141_115_164 or k141_144_8 or (k141_115_164 and k141_144_8). Rhea 27778, 27779; KEGG R04986; MetaNetX MNXR102201.
- 2-Octaprenylphenol + 0.5 O2 → 2-Octaprenyl-6-hydroxyphenol in the cytosol. 2-Octaprenylphenol hydroxylase, encoded by k141_144_14. MetaNetX MNXR102203.
- 2-Octaprenylphenol + H+ + NADPH + O2 → 2-Octaprenyl-6-hydroxyphenol + H2O + NADP+ in the cytosol. 2-Octaprenylphenol hydroxylase (NADPH), encoded by k141_108_83.
- Farnesyl diphosphate + 8 Isopentenyl diphosphate + H+ → 8 Diphosphate + Undecaprenyl diphosphate in the cytosol. Undecaprenyl diphosphate synthase (EC 2.5.1.31), encoded by k141_139_335 or (k141_139_335 and k141_177_170). MetaNetX MNXR105043.
- Isopentenyl diphosphate ⇌ Dimethylallyl diphosphate in the cytosol. Isopentenyl-diphosphate D-isomerase (EC 5.3.3.2), encoded by k141_108_99 or k141_129_60. Rhea 23284, 23285; KEGG R01123; MetaNetX MNXR100796.
- 1-hydroxy-2-methyl-2-(E)-butenyl 4-diphosphate + H+ + NADH → H2O + Isopentenyl diphosphate + NAD+ in the cytosol. 1-hydroxy-2-methyl-2-(E)-butenyl 4-diphosphate reductase (ipdp) (EC 1.17.1.2), encoded by k141_139_195 or k141_23_16. MetaNetX MNXR100874.
- 1-deoxy-D-xylulose 5-phosphate + NAD+ + O-Phospho-4-hydroxy-L-threonine → CO2 + 2 H2O + H+ + NADH + Pyridoxine 5'-phosphate + Phosphate in the cytosol. Pyridoxine 5'-phosphate synthase, encoded by k141_139_219 or (k141_0_116 and k141_139_219). MetaNetX MNXR102439.
- O2 + Pyridoxine 5'-phosphate → Hydrogen peroxide + Pyridoxal 5'-phosphate in the cytosol. Pyridoxine 5'-phosphate oxidase (EC 1.4.3.5), encoded by k141_130_28. Rhea 15149, 15150; KEGG R00278; MetaNetX MNXR102438.
- D-Alanine + Pyridoxal 5'-phosphate → Pyridoxamine 5'-phosphate + Pyruvate in the cytosol. D-alanine transaminase, encoded by k141_0_103 or k141_152_75 or (k141_0_103 and k141_152_75). Rhea 28562, 28563; KEGG R01147; MetaNetX MNXR95697.
- H2O + O2 + Pyridoxamine 5'-phosphate → Hydrogen peroxide + Ammonium + Pyridoxal 5'-phosphate in the cytosol. Pyridoxamine 5'-phosphate oxidase (EC 1.4.3.5), encoded by k141_130_28. Rhea 15817, 15818; KEGG R00277; MetaNetX MNXR103355.
- L-Alanine + Pyridoxal 5'-phosphate → Pyridoxamine 5'-phosphate + Pyruvate in the cytosol. Alanine transaminase, encoded by k141_0_103 or k141_152_75 or (k141_0_103 and k141_152_75). Rhea 30023, 30024; MetaNetX MNXR95699.
- H2O + Pyridoxal 5'-phosphate → Phosphate + Pyridoxal in the cytosol. Pyridoxal 5-phosphate phosphatase (EC 3.1.3.74), encoded by k141_144_23 or k141_154_47 or k141_51_126 or k141_51_40. Rhea 20533, 20534; KEGG R00173; MetaNetX MNXR103368.
- ATP + Pyridoxal → ADP + H+ + Pyridoxal 5'-phosphate in the cytosol. Pyridoxal kinase (EC 2.7.1.35), encoded by k141_115_81 or k141_130_26. Rhea 10224, 10225; KEGG R00174; MetaNetX MNXR103361.
- H2O + Pyridoxine 5'-phosphate → Phosphate + Pyridoxine in the cytosol. Pyridoxine 5-phosphate phosphatase (EC 3.1.3.74), encoded by k141_51_40. Rhea 25112, 25113; KEGG R01911; MetaNetX MNXR102440.
- ATP + Pyridoxine → ADP + H+ + Pyridoxine 5'-phosphate in the cytosol. Pyridoxine kinase (EC 2.7.1.35), encoded by k141_115_81 or k141_130_26. Rhea 25108, 25109; KEGG R01909; MetaNetX MNXR103362.
- ATP + L-Cysteine + 1-deoxy-D-xylulose 5-phosphate + L-Tyrosine → 4-Hydroxy-benzyl alcohol + 4-Methyl-5-(2-phosphoethyl)-thiazole + L-Alanine + AMP + CO2 + H2O + H+ + Diphosphate in the cytosol. Thiazole phosphate synthesis, encoded by k141_0_82 or k141_130_69 or k141_152_25 or k141_154_77 or k141_176_17 or (k141_0_82 and k141_152_25) or (k141_0_82 and k141_176_15) or (k141_130_69 and k141_152_25) or (k141_130_69 and k141_176_15) or (k141_154_70 and k141_176_15) or (k141_0_82 and k141_154_70 and k141_176_17) or (k141_0_82 and k141_154_70 and k141_176_15 and k141_176_17 and k141_176_18) or (k141_154_69 and k141_154_70 and k141_176_15 and k141_176_17 and k141_176_18) or (k141_0_82 and k141_154_70 and k141_176_15 and k141_176_16 and k141_176_17 and k141_176_18). MetaNetX MNXR104858.
- 2-Methyl-4-amino-5-hydroxymethylpyrimidine diphosphate + 4-Methyl-5-(2-phosphoethyl)-thiazole + H+ → Diphosphate + Thiamin monophosphate in the cytosol. Thiamine-phosphate diphosphorylase (EC 2.5.1.3), encoded by k141_103_34 or k141_176_14. Rhea 22328, 22329; KEGG R03223; MetaNetX MNXR104908.
- ATP + Thiamin monophosphate → ADP + Thiamine diphosphate in the cytosol. Thiamine-phosphate kinase (EC 2.7.4.16), encoded by k141_154_70 or k141_154_77. Rhea 15913, 15914; KEGG R00617; MetaNetX MNXR104907.
- H2O + Thiamine diphosphate → H+ + Phosphate + Thiamin monophosphate in the cytosol. Thiamin pyrophosphatase (EC 3.6.1.-, 3.6.1.15), encoded by k141_108_27 or k141_28_12. Rhea 27998, 27999; KEGG R00615; MetaNetX MNXR104756.
- L-Cysteine + Dethiobiotin ⇌ L-Alanine + Biotin + 2 H+ in the cytosol. Biotin synthase (ala-L producing), encoded by k141_51_31. MetaNetX MNXR96341.
- Dethiobiotin + 2 Sulfur ⇌ Biotin + Hydrogen sulfide in the cytosol. Biotin synthase (EC 2.8.1.6), encoded by k141_51_31. MetaNetX MNXR138148.
- 2-Oxoglutarate + H+ + Isochorismate → 2-succinyl-5-enolpyruvyl-6-hydroxy-3-cyclohexene-1-carboxylate + CO2 in the cytosol. 2-succinyl-5-enolpyruvyl-6-hydroxy-3-cyclohexene-1-carboxylate synthase (EC 2.2.1.9), encoded by k141_122_11. Rhea 25593, 25594; KEGG R08165; MetaNetX MNXR104329.
- 2-succinyl-5-enolpyruvyl-6-hydroxy-3-cyclohexene-1-carboxylate → 2-Succinyl-6-hydroxy-2,4-cyclohexadiene-1-carboxylate + Pyruvate in the cytosol. 2-succinyl-6-hydroxy-2,4-cyclohexadiene 1-carboxylate synthase (EC 4.2.99.20), encoded by k141_122_11 or k141_122_12. Rhea 25597, 25598; KEGG R08166; MetaNetX MNXR111742.
- H2O + O-Phospho-4-hydroxy-L-threonine → 4-Hydroxy-L-threonine + Phosphate in the cytosol. 4-Hydroxy-L-threonine synthase (EC 4.2.3.1), encoded by k141_139_171. Rhea 30659, 30660; KEGG R05086; MetaNetX MNXR95024.
- 4-Hydroxy-L-threonine + ATP → ADP + H+ + O-Phospho-4-hydroxy-L-threonine in the cytosol. 4-Hydroxy-L-threonine kinase (EC 2.7.1), encoded by k141_139_170. Rhea 28787, 28788; MetaNetX MNXR95023.
- Chorismate + L-Glutamine → 4-amino-4-deoxychorismate + L-Glutamate in the cytosol. 4-amino-4-deoxychorismate synthase (EC 2.6.1.85), encoded by k141_130_200 or k141_41_191 or (k141_130_200 and k141_41_191). Rhea 11672, 11673; KEGG R01716; MetaNetX MNXR95440.
- 4-amino-4-deoxychorismate → 4-Aminobenzoate + H+ + Pyruvate in the cytosol. 4-aminobenzoate synthase (EC 4.1.3.38), encoded by k141_130_200 or k141_132_160 or k141_41_191 or k141_70_1 or k141_70_2. Rhea 16201, 16202; KEGG R05553; MetaNetX MNXR95436.
- Adenosyl cobinamide + ATP → Adenosyl cobinamide phosphate + ADP + H+ in the cytosol. Adenosyl cobinamide kinase (EC 2.7.1.156), encoded by k141_130_383 or k141_70_11. KEGG R05221; MetaNetX MNXR95465.
- 5-amino-1-(5-phospho-D-ribosyl)imidazole + H2O + NAD+ → 4-Amino-2-methyl-5-phosphomethylpyrimidine + 2 Formate + 3 H+ + NADH in the cytosol. 4-amino-2-methyl-5-phosphomethylpyrimidine synthetase, encoded by k141_176_13. MetaNetX MNXR142626.
- 4-Amino-2-methyl-5-phosphomethylpyrimidine + ATP → 2-Methyl-4-amino-5-hydroxymethylpyrimidine diphosphate + ADP in the cytosol. Phosphomethylpyrimidine kinase (EC 2.7.4.7), encoded by k141_103_34. MetaNetX MNXR143305.
- 2-Methyl-4-amino-5-hydroxymethylpyrimidine diphosphate + H2O → 4-Amino-2-methyl-5-phosphomethylpyrimidine + H+ + Phosphate in the cytosol. 2-Methyl-4-amino-5-hydroxymethylpyrimidine diphosphatase, encoded by k141_154_47 or k141_28_12. MetaNetX MNXR142616.
- L-Aspartate + H+ → Beta-Alanine + CO2 in the cytosol. Aspartate 1-decarboxylase (EC 4.1.1.11, 4.1.1.15), encoded by k141_139_294 or k141_1_1. Rhea 19497, 19498; KEGG R00489; MetaNetX MNXR96077.
- Beta-Alanine + ATP + (R)-Pantoate → AMP + H+ + (R)-Pantothenate + Diphosphate in the cytosol. Pantothenate synthase (EC 6.3.2.1), encoded by k141_139_297. Rhea 10912, 10913; KEGG R02473; MetaNetX MNXR102345.
- ATP + (R)-Pantothenate → D-4'-Phosphopantothenate + ADP + H+ in the cytosol. Pantothenate kinase (EC 2.7.1.33), encoded by k141_79_2. Rhea 16373, 16374; KEGG R03018; MetaNetX MNXR103050.
- D-4'-Phosphopantothenate + CTP + L-Cysteine → N-((R)-4-Phosphopantothenoyl)-L-cysteine + CMP + H+ + Diphosphate in the cytosol. Phosphopantothenate-cysteine ligase (EC 6.3.2.5), encoded by k141_75_18. Rhea 19397, 19398; KEGG R04231; MetaNetX MNXR103119.
- N-((R)-4-Phosphopantothenoyl)-L-cysteine + H+ → CO2 + Pantetheine 4'-phosphate in the cytosol. Phosphopantothenoylcysteine decarboxylase (EC 4.1.1.36), encoded by k141_75_18. Rhea 16793, 16794; KEGG R03269; MetaNetX MNXR103098.
- ATP + H+ + Pantetheine 4'-phosphate → Dephospho-CoA + Diphosphate in the cytosol. Pantetheine-phosphate adenylyltransferase (EC 2.7.7.3), encoded by k141_75_23. Rhea 19801, 19802; KEGG R03035; MetaNetX MNXR95892.
- ATP + Dephospho-CoA → ADP + CoA + H+ in the cytosol. Dephospho-CoA kinase (EC 2.7.1.24), encoded by k141_139_267. Rhea 18245, 18246; KEGG R00130; MetaNetX MNXR97762.
- L-Aspartate + Ubiquinone-8 → H+ + Iminoaspartate + Ubiquinol-8 in the cytosol. L-aspartate oxidase, encoded by k141_0_126. Rhea 28683, 28684; MetaNetX MNXR96091.
- L-Aspartate + Fumarate → H+ + Iminoaspartate + Succinate in the cytosol. L-aspartate oxidase (EC 1.5.99), encoded by k141_0_126. Rhea 30043, 30044; MetaNetX MNXR96093.
- L-Aspartate + O2 → Hydrogen peroxide + H+ + Iminoaspartate in the cytosol. L-aspartate oxidase (EC 1.4.3.16), encoded by k141_0_126. Rhea 25876, 25877; KEGG R00481; MetaNetX MNXR96094.
- S-Adenosyl-L-methionine + Dethiobiotin + Sulfur → Biotin + 5'-Deoxyadenosine + H+ + L-Methionine in the cytosol. Biotin synthase (EC 2.8.1.6), encoded by k141_51_31. MetaNetX MNXR138149.
- Chorismate → 4-Hydroxybenzoate + Pyruvate in the cytosol. Chorismate pyruvate lyase (EC 4.1.3.40), encoded by k141_132_160 or k141_70_1. Rhea 16505, 16506; KEGG R01302; MetaNetX MNXR96711.
- ATP + Cob-I-yrinate-a-c-diamide + H+ ⇌ Adenosyl-cobyrinate-a-c-diamide + Inorganic triphosphate in the cytosol. Cob I yrinate a c diamide adenosyltransferase 1, encoded by k141_26_16. MetaNetX MNXR96816.
- ATP + Cob-I-yrinate-a-c-diamide + H2O → Adenosyl-cobyrinate-a-c-diamide + Phosphate + Diphosphate in the cytosol. Cob I yrinate a c diamide adenosyltransferase 2, encoded by k141_115_50. MetaNetX MNXR96817.
- D-Ribulose 5-phosphate → 3,4-dihydroxy-2-butanone 4-phosphate + Formate in the cytosol. 3,4-Dihydroxy-2-butanone-4-phosphate synthase (EC 4.1.99.12), encoded by k141_177_37 or k141_26_25. KEGG R07281; MetaNetX MNXR97178.
- 4-(1-D-Ribitylamino)-5-aminouracil + 3,4-dihydroxy-2-butanone 4-phosphate → 6,7-Dimethyl-8-(1-D-ribityl)lumazine + 2 H2O + Phosphate in the cytosol. Riboflavin synthase (EC 2.5.1.78, 2.5.1.9), encoded by k141_130_53 or k141_154_79 or (k141_130_53 and k141_154_79). KEGG R04457; MetaNetX MNXR97501.
- 2 6,7-Dimethyl-8-(1-D-ribityl)lumazine → 4-(1-D-Ribitylamino)-5-aminouracil + Riboflavin C17H20N4O6 in the cytosol. Riboflavin synthase (EC 2.5.1.9), encoded by k141_130_53 or k141_154_79 or (k141_130_53 and k141_154_79). Rhea 20772, 20773; KEGG R00066; MetaNetX MNXR103430.
- H+ + NADPH + Riboflavin C17H20N4O6 → NADP+ + Reduced riboflavin in the cytosol. Flavin reductase (EC 1.5.1.30, 1.5.1.41), encoded by k141_144_7 or (k141_108_237 and k141_108_238). Rhea 19377, 19378; KEGG R05707; MetaNetX MNXR99601.
- H+ + NADH + Riboflavin C17H20N4O6 → NAD+ + Reduced riboflavin in the cytosol. Flavin reductase (NAD) (EC 1.5.1.36, 1.5.1.41), encoded by k141_144_7 or k141_154_195. Rhea 31455, 31456; KEGG R09750; MetaNetX MNXR99602.
- ATP + Riboflavin C17H20N4O6 → ADP + FMN C17H19N4O9P + H+ in the cytosol. Riboflavin kinase (EC 2.7.1.26), encoded by k141_139_191. Rhea 14357, 14358; KEGG R00549; MetaNetX MNXR103429.
- ATP + FMN C17H19N4O9P + H+ → FAD + Diphosphate in the cytosol. FMN adenylyltransferase (EC 2.7.7.2), encoded by k141_139_191. Rhea 17237, 17238; KEGG R00161; MetaNetX MNXR95501.
- FMN C17H19N4O9P + H+ + NADH → Reduced FMN + NAD+ in the cytosol. FMN reductase (EC 1.5.1.-, 1.5.1.36, 1.5.1.39, 1.5.1.41, 1.5.1.42), encoded by k141_124_123 or k141_144_7 or k141_154_195 or k141_71_91. Rhea 21620, 21621; KEGG R05705; MetaNetX MNXR99607.
- FMN C17H19N4O9P + H+ + NADPH → Reduced FMN + NADP+ in the cytosol. FMN reductase (EC 1.5.1.-, 1.5.1.38, 1.5.1.39), encoded by k141_124_123 or k141_144_7 or (k141_108_237 and k141_108_238). Rhea 21624, 21625; KEGG R05706; MetaNetX MNXR99597.
- 2,3-dihydroxybenzoylserine + H2O → 2,3-Dihydroxybenzoate + L-Serine in the cytosol. 2,3-dihydroxybenzoylserine hydrolase, no gene assigned. MetaNetX MNXR97370.
- 2,3-Dihydro-2,3-dihydroxybenzoate + NAD+ ⇌ 2,3-Dihydroxybenzoate + H+ + NADH in the cytosol. 2,3-dihydro-2,3-dihydroxybenzoate dehydrogenase (EC 1.3.1.28), encoded by k141_116_3 or k141_82_15. Rhea 23824, 23825; KEGG R01505; MetaNetX MNXR97368.
- 2,3-Dihydroxybenzoate + ATP + H+ → (2,3-Dihydroxybenzoyl)adenylate + Diphosphate in the cytosol. 2,3-dihydroxybenzoate adenylate synthase (EC 2.7.7.58), encoded by k141_82_13. Rhea 20229, 20230; KEGG R01504; MetaNetX MNXR97369.
- 3 (2,3-Dihydroxybenzoyl)adenylate + 3 L-seryl-AMP → 6 AMP + Enterochelin + 10 H+ in the cytosol. Enterochelin synthase, encoded by k141_82_1. Rhea 28566, 28567; MetaNetX MNXR97933.
- ATP + H+ + L-Serine ⇌ Diphosphate + L-seryl-AMP in the cytosol. (L-seryl)adenylate synthase, encoded by k141_82_5. Rhea 28570, 28571; MetaNetX MNXR104332.
- Dihydromonapterin + H+ + NADPH → NADP+ + Tetrahydromonapterin in the cytosol. Dihydromonapterin reductase, encoded by k141_92_6. MetaNetX MNXR97405.
- 2 S-Adenosyl-L-methionine + Dethiobiotin + Sulfur → Biotin + 2 5'-Deoxyadenosine + 2 L-Methionine in the cytosol. DTBTST, encoded by k141_51_31.
- ATP + 1-deoxy-D-xylulose → ADP + 1-deoxy-D-xylulose 5-phosphate + H+ in the cytosol. 1-Deoxy-D-xylulose kinase (EC 2.7.1), encoded by k141_129_19. Rhea 27990, 27991; MetaNetX MNXR97832.
- D-Erythrose 4-phosphate + H2O + NAD+ ⇌ 4-Phospho-D-erythronate + 2 H+ + NADH in the cytosol. Erythrose 4-phosphate dehydrogenase (EC 1.2.1.72), encoded by k141_108_59 or k141_130_167. Rhea 12056, 12057; KEGG R01825; MetaNetX MNXR97842.
- 4-Phospho-D-erythronate + NAD+ ⇌ H+ + NADH + 2-Oxo-3-hydroxy-4-phosphobutanoate in the cytosol. Erythronate 4-phosphate (4per) dehydrogenase (EC 1.1.1.290), encoded by k141_108_77 or k141_115_155. Rhea 18829, 18830; KEGG R04210; MetaNetX MNXR102495.
- FAD + H+ + NADH → FADH2 + NAD+ in the cytosol. FAD reductase (EC 1.5.1.36, 1.5.1.37, 1.5.1.45), encoded by k141_144_7. Rhea 30147, 30148; KEGG R09748; MetaNetX MNXR99215.
- FAD + H+ + NADPH → FADH2 + NADP+ in the cytosol. FAD reductase (EC 1.5.1.30, 1.5.1.45), encoded by k141_108_237 and k141_108_238. Rhea 30151, 30152; KEGG R09520; MetaNetX MNXR99216.
- ATP + GDP → AMP + H+ + Guanosine 3',5'-bis(diphosphate) in the cytosol. GDP diphosphokinase (EC 2.7.6.5), encoded by k141_108_217 or k141_75_7. Rhea 28098, 28099; MetaNetX MNXR100088.
- H2O + Guanosine 3',5'-bis(diphosphate) → GDP + Diphosphate in the cytosol. Guanosine-3',5'-bis(diphosphate) 3'-diphosphatase (EC 3.1.7.2), encoded by k141_108_218 or k141_75_7. Rhea 14253, 14254; KEGG R00336; MetaNetX MNXR103109.
- Reduced glutathione + H2O → Cys Gly + L-Glutamate in the periplasm. Glutathione hydralase (periplasmic) (EC 3.4.19.13), encoded by k141_41_107. Rhea 28807, 28808; KEGG R00494; MetaNetX MNXR100136.
- GTP + H2O → 2-Amino-4-hydroxy-6-(erythro-1,2,3-trihydroxypropyl)dihydropteridine triphosphate + Formate + H+ in the cytosol. GTP cyclohydrolase I (EC 3.5.4.16), encoded by k141_103_86 or k141_139_305. Rhea 17473, 17474; KEGG R00424; MetaNetX MNXR100453.
- 2-Amino-4-hydroxy-6-(erythro-1,2,3-trihydroxypropyl)dihydropteridine triphosphate + H2O → Dihydroneopterin monophosphate + H+ + Diphosphate in the cytosol. Dihydroneopterin triphosphate pyrophosphatase (EC 3.6.1.67), encoded by k141_108_174 or k141_130_148 or k141_130_256 or k141_139_264 or k141_144_27 or k141_154_11. Rhea 25302, 25303; KEGG R04638; MetaNetX MNXR97680.
- Dihydroneopterin monophosphate + H2O → Dihydroneopterin + Phosphate in the cytosol. Dihydroneopterin monophosphate dephosphorylase (EC 3.6.1.-), encoded by k141_108_174 or k141_130_256 or k141_144_27 or k141_154_11 or k141_154_111 or k141_41_28. Rhea 25306, 25307; KEGG R04621; MetaNetX MNXR126238.
- Dihydroneopterin ⇌ 6-hydroxymethyl dihydropterin + Glycolaldehyde in the cytosol. Dihydroneopterin aldolase reversible (EC 4.1.2.25), encoded by k141_177_48 or k141_71_117. Rhea 10540, 10541; KEGG R03504; MetaNetX MNXR125603.
- 6-hydroxymethyl dihydropterin + ATP → 6-hydroxymethyl-dihydropterin pyrophosphate + AMP + H+ in the cytosol. 6-hydroxymethyl-dihydropterin pyrophosphokinase (EC 2.7.6.3), encoded by k141_139_305 or k141_177_160. Rhea 11412, 11413; KEGG R03503; MetaNetX MNXR100694.
- GTP + 3 H2O → 2,5-Diamino-6-(ribosylamino)-4-(3H)-pyrimidinone 5'-phosphate + Formate + 2 H+ + Diphosphate in the cytosol. GTP cyclohydrolase II (25drapp) (EC 3.5.4.25), encoded by k141_177_37 or k141_26_25. Rhea 23704, 23705; KEGG R00425; MetaNetX MNXR100455.
- 2,5-Diamino-6-(ribosylamino)-4-(3H)-pyrimidinone 5'-phosphate + H2O + H+ → 5-Amino-6-(5'-phosphoribosylamino)uracil + Ammonium in the cytosol. Diaminohydroxyphosphoribosylaminopryrimidine deaminase (25drapp) (EC 3.5.4.26), encoded by k141_154_80. Rhea 21868, 21869; KEGG R03459; MetaNetX MNXR97435.
- 5-Amino-6-(5'-phosphoribosylamino)uracil + H+ + NADPH → 5-Amino-6-(5'-phosphoribitylamino)uracil + NADP+ in the cytosol. 5-amino-6-(5-phosphoribosylamino)uracil reductase (EC 1.1.1.193), encoded by k141_154_80. Rhea 17845, 17846; KEGG R03458; MetaNetX MNXR95898.
- 5-Amino-6-(5'-phosphoribitylamino)uracil + H2O → 4-(1-D-Ribitylamino)-5-aminouracil + Phosphate in the cytosol. Pyrimidine phosphatase (EC 3.1.3.-, 3.1.3.104), encoded by k141_132_189 or k141_144_38 or k141_152_45 or k141_154_79. Rhea 25197, 25198; KEGG R07280; MetaNetX MNXR96145.
- ATP + GTP → AMP + Guanosine 3'-diphosphate 5'-triphosphate + H+ in the cytosol. GTP diphosphokinase (EC 2.7.6.5), encoded by k141_108_217 or k141_75_7. Rhea 22088, 22089; KEGG R00429; MetaNetX MNXR100457.
- Guanosine 3'-diphosphate 5'-triphosphate + H2O → GTP + Diphosphate in the cytosol. Guanosine 3'-diphosphate 5'-triphosphate 3'-diphosphatase (EC 3.1.7.2), encoded by k141_108_218 or k141_75_7. Rhea 33055, 33056; MetaNetX MNXR100094.
- Guanosine 3'-diphosphate 5'-triphosphate + H2O → H+ + Phosphate + Guanosine 3',5'-bis(diphosphate) in the cytosol. Guanosine-5'-triphosphate,3'-diphosphate diphosphatase (EC 3.6.1.11, 3.6.1.40), encoded by k141_115_6 or k141_144_67. Rhea 13073, 13074; KEGG R03409; MetaNetX MNXR100099.
- 4-Methyl-5-(2-hydroxyethyl)-thiazole + ATP → 4-Methyl-5-(2-phosphoethyl)-thiazole + ADP + H+ in the cytosol. Hydroxyethylthiazole kinase (EC 2.7.1.50), encoded by k141_103_35 or k141_154_69. Rhea 24212, 24213; KEGG R04448; MetaNetX MNXR100611.
- 4-Amino-5-hydroxymethyl-2-methylpyrimidine + ATP → 4-Amino-2-methyl-5-phosphomethylpyrimidine + ADP + H+ in the cytosol. Hydroxymethylpyrimidine kinase (ATP) (EC 2.7.1.49), encoded by k141_103_34 or k141_115_81 or k141_115_86 or k141_130_26. MetaNetX MNXR143164.
- Chorismate ⇌ Isochorismate in the cytosol. Isochorismate synthase (EC 5.4.4.2), encoded by k141_122_10 or k141_82_12. Rhea 18985, 18986; KEGG R01717; MetaNetX MNXR100784.
- H2O + Isochorismate → 2,3-Dihydro-2,3-dihydroxybenzoate + Pyruvate in the cytosol. Isochorismatase (EC 3.3.2.1), encoded by k141_82_14. Rhea 11112, 11113; KEGG R03037; MetaNetX MNXR100785.
- ATP + Lipoate + H+ → Lipoyl-AMP + Diphosphate in the cytosol. Lipoate-ATP adenylate transferase (EC 2.7.7.63, 6.3.1.20), encoded by k141_139_147. Rhea 12913, 12914; KEGG R07770; MetaNetX MNXR101081.
- Lipoyl-AMP → AMP + Lipoate (protein bound) in the cytosol. Lipoyl-adenylate protein ligase, encoded by k141_139_147. MetaNetX MNXR101080.
- ATP + L-Threonine → ADP + H+ + L-Threonine O-3-phosphate in the cytosol. L threonine kinase (EC 2.7.1.177), encoded by k141_139_149. Rhea 33707, 33708; KEGG R06531; MetaNetX MNXR101251.
- H+ + L-Threonine O-3-phosphate → D-1-Aminopropan-2-ol O-phosphate + CO2 in the cytosol. L threonine phosphate decarboxylase (EC 4.1.1.81), encoded by k141_88_20. Rhea 11492, 11493; KEGG R06530; MetaNetX MNXR104843.
- 3-Methyl-2-oxobutanoate + H2O + 5,10-Methylenetetrahydrofolate → 2-Dehydropantoate + 5,6,7,8-Tetrahydrofolate in the cytosol. 3-methyl-2-oxobutanoate hydroxymethyltransferase (EC 2.1.2.11), encoded by k141_139_298. Rhea 11824, 11825; KEGG R01226; MetaNetX MNXR101702.
- 2-Dehydropantoate + H+ + NADPH → NADP+ + (R)-Pantoate in the cytosol. 2-dehydropantoate 2-reductase (EC 1.1.1.169), encoded by k141_144_70 or k141_154_68. Rhea 16233, 16234; KEGG R02472; MetaNetX MNXR97779.
- H2O + NAD+ → AMP + 2 H+ + NMN in the cytosol. NAD diphosphatase (EC 3.6.1.22, 3.6.1.9), encoded by k141_115_88 or k141_176_11. Rhea 11800, 11801; KEGG R00103; MetaNetX MNXR101861.
- ATP + H+ + NMN → NAD+ + Diphosphate in the cytosol. Nicotinamide-nucleotide adenylyltransferase (EC 2.7.7.1, 2.7.7.18), encoded by k141_139_151 or k141_82_57. Rhea 21360, 21361; KEGG R00137; MetaNetX MNXR95841.
- H2O + NMN → Ammonium + Nicotinate D-ribonucleotide in the cytosol. Nicotinamide-nucleotide amidase (EC 3.5.1.42), encoded by k141_108_303. Rhea 12400, 12401; KEGG R02322; MetaNetX MNXR101969.
- H2O + NMN → H+ + Nicotinamide + Alpha-D-Ribose 5-phosphate in the cytosol. NMN nucleosidase (EC 3.2.2.14), encoded by k141_51_139. MetaNetX MNXR101971.
- H2O + Nicotinamide → Nicotinate + Ammonium in the cytosol. Nicotinamidase (EC 3.5.1.19), encoded by k141_124_65 or k141_130_156. Rhea 14545, 14546; KEGG R01268; MetaNetX MNXR101977.
- ATP + H2O + Nicotinate + 5-Phospho-alpha-D-ribose 1-diphosphate → ADP + Nicotinate D-ribonucleotide + Phosphate + Diphosphate in the cytosol. Nicotinic acid mononucleotide pyrophosphorylase (EC 6.3.4.21), encoded by k141_23_36. Rhea 36163, 36164; KEGG R01724; MetaNetX MNXR101909.
- ATP + NAD+ → ADP + H+ + NADP+ in the cytosol. NAD kinase (EC 2.7.1.23), encoded by k141_139_21. Rhea 18629, 18630; KEGG R00104; MetaNetX MNXR101882.
- ATP + Deamino-NAD+ + Ammonium → AMP + H+ + NAD+ + Diphosphate in the cytosol. NAD synthase (nh3) (EC 6.3.1.5, 6.3.5.1), encoded by k141_130_129. Rhea 21188, 21189; KEGG R00189; MetaNetX MNXR101897.
- H2O + NMN → Phosphate + N Ribosylnicotinamide in the extracellular space. Nmn hydrolysis (EC 3.1.3.-, 3.1.3.5), encoded by k141_108_236. Rhea 30815, 30816; KEGG R02323; MetaNetX MNXR101970.
- ATP + Pyridoxamine → ADP + H+ + Pyridoxamine 5'-phosphate in the cytosol. Pyridoxamine kinase (EC 2.7.1.35), encoded by k141_115_81 or k141_130_26. Rhea 25104, 25105; KEGG R02493; MetaNetX MNXR103357.
- ATP + N Ribosylnicotinamide → ADP + H+ + NMN in the cytosol. Ribosylnicotinamide kinase (EC 2.7.1.22), encoded by k141_139_151. Rhea 14017, 14018; KEGG R02324; MetaNetX MNXR104069.
- ATP + Thiamin → ADP + H+ + Thiamin monophosphate in the cytosol. Thiamine kinase (EC 2.7.1.89), encoded by k141_70_11. MetaNetX MNXR138875.
- S-Adenosyl-L-methionine + NADPH + L-Tyrosine → P-Cresol + 5'-Deoxyadenosine + Dehydroglycine + H+ + L-Methionine + NADP+ in the cytosol. Tyrosine lyase (EC 4.1.99.19), encoded by k141_176_17. Rhea 26361, 26362; MetaNetX MNXR104993.
- FADH2 + 2 Iron (Fe3+) → FAD + 2 Fe2+ + 2 H+ in the cytosol. Fe(III) reduction, encoded by k141_144_7. Rhea 30155, 30156; MetaNetX MNXR99524.
- [3Fe-4S] damaged iron-sulfur cluster + Fe2+ → [4Fe-4S] iron-sulfur cluster in the cytosol. Iron-sulfur cluster repair, encoded by k141_27_59. MetaNetX MNXR99587.
- 2 [4Fe-4S] iron-sulfur cluster + 2 H+ + 2 Nitric oxide → 2 [3Fe-4S] damaged iron-sulfur cluster + 2 Iron (Fe3+) + H2O + Nitrous oxide in the cytosol. Iron-sulfur cluster damage (nitrous oxide, spontaneous), spontaneous (no gene). MetaNetX MNXR99586.

Subsystem: Cofactor and Prosthetic Group Biosynthesis